# RNA degradation - Streptococcus mutans UA159-FR
KEGG pathway smua03018
Organism: Streptococcus mutans UA159-FR (Prokaryotes > Bacteria > Bacilli > Streptococcus)
Derived from the reference map by orthology, which does not show that the pathway is active here.
Class: Genetic Information Processing > Folding, sorting and degradation

Genes
SMUFR_1043: 6-phosphofructokinase 1 [K00850; EC 2.7.1.11]
pnp (SMUFR_0127): polyribonucleotide nucleotidyltransferase [K00962; EC 2.7.7.8]
SMUFR_1092: enolase 1/2/3 [K01689; EC 4.2.1.11]
dnaK (SMUFR_0069): molecular chaperone DnaK [K04043]
groEL (SMUFR_1693): chaperonin GroEL [K04077; EC 5.6.1.7]
deaD (SMUFR_0531): ATP-dependent RNA helicase [K05592; EC 5.6.2.7]
SMUFR_1396: ribonuclease R [K12573; EC 3.1.13.1]
SMUFR_0408: ribonucrease Y [K18682; EC 3.1.-.-]
